One subsystem of Chlamydomonas reinhardtii strain CC-503_GCF_000002595.2.seed (wupeng1998/PEAR), a genome-scale metabolic model of Chlamydomonas reinhardtii: 9 reactions and 11 genes.
The model file names no subsystems; reactions are grouped by the subsystem or pathway that their identifiers have in BiGG, VMH, KEGG or MetaCyc, so a group may be only a fragment of its pathway.

1. 5-methyltetrahydrofolate:NADP+ oxidoreductase, EC 1.5.1.20
   NADP + 5-Methyltetrahydrofolate <-> NADPH + H+ + 5-10-Methylenetetrahydrofolate  (cytosol)
   Genes: XP_042920080.1

2. 5,10-methylenetetrahydrofolate:NADP+ oxidoreductase, EC 1.5.1.5
   NADP + 5-10-Methylenetetrahydrofolate <-> NADPH + 5-10-Methenyltetrahydrofolate  (cytosol)
   Genes: XP_001702917.1 or XP_042925858.1 or XP_042914323.1

3. 5,10-Methenyltetrahydrofolate 5-hydrolase(decyclizing), EC 3.5.4.9
   H2O + 5-10-Methenyltetrahydrofolate <-> H+ + 10-Formyltetrahydrofolate  (cytosol)
   Genes: XP_001702917.1 or XP_042925858.1 or XP_042914323.1

4. rxn03005, EC 2.1.2.2
   2 H+ + Tetrahydrofolate + N-Formyl-GAR <-> H2O + 5-10-Methenyltetrahydrofolate + GAR  (cytosol)
   Genes: XP_042919003.1

5. S-Aminomethyldihydrolipoylprotein:(6S)-tetrahydrofolate aminomethyltransferase (ammonia-forming), EC 2.1.2.10
   H2O + 5-10-Methenyltetrahydrofolate <-> H+ + 5-Formyltetrahydrofolate  (cytosol)
   Genes: XP_001701593.2 or XP_042921582.1 or XP_001701451.1

6. 5-Formyltetrahydrofolate cyclo-ligase (ADP-forming), EC 6.3.3.2
   ATP + 5-Formyltetrahydrofolate -> ADP + Phosphate + 5-10-Methenyltetrahydrofolate  (cytosol)
   Genes: XP_001697602.2

7. Formate:tetrahydrofolate ligase (ADP-forming), EC 6.3.4.3
   ATP + Formate + Tetrahydrofolate -> ADP + Phosphate + 10-Formyltetrahydrofolate  (cytosol)
   Genes: XP_042917251.1

8. 5,6,7,8-Tetrahydrofolate:NADP+ oxidoreductase, EC 1.5.1.3
   NADP + Tetrahydrofolate <-> NADPH + H+ + Dihydrofolate  (cytosol)
   Genes: XP_042920778.1

9. Dihydrofolate:NADP+ oxidoreductase, EC 1.5.1.3
   NADP + Dihydrofolate <-> NADPH + H+ + Folate  (cytosol)
   Genes: XP_042920778.1

Subsystem: One carbon pool by folate